JB_bin_30_pep (JianfengLiu1/Biohydrogen_GEMs_iMeta): Glyoxylate and dicarboxylate metabolism
Organism: an organism or community that the file does not name
3 reactions and 3 genes.
The model file names no subsystems; reactions are grouped by the subsystem or pathway that their identifiers have in BiGG, VMH, KEGG or MetaCyc, so a group may be only a fragment of its pathway.

1. 2-dehydro-3-deoxy-phosphogluconate aldolase, EC 4.1.3.16, 4.1.3.42
   4 Hydroxy 2 oxoglutarate <-> Glyoxylate + Pyruvate  (cytosol)
   Genes: JB_bin_30_GM001535

2. Glyoxylate dehydrogenase, EC 1.2.3.5
   Glyoxylate + H2O + O2 -> Hydrogen peroxide + H+ + Oxalate  (cytosol)
   Genes: JB_bin_30_GM000375

3. (3R)-3-Hydroxybutanoyl-CoA hydro-lyase, EC 4.2.1.55
   (R)-3-Hydroxybutyryl-CoA <-> Crotonoyl-CoA + H2O  (cytosol)
   Genes: JB_bin_30_GM000714

Genes: JB_bin_30_GM001535, JB_bin_30_GM000375, JB_bin_30_GM000714